Biosynthesis of cofactors - Mycobacterium avium subsp. avium (part 2 of 2)
KEGG pathway mavm01240
Organism: Mycobacterium avium subsp. avium (Prokaryotes > Bacteria > Actinomycetota > Mycobacterium)
Derived from the reference map by orthology, which does not show that the pathway is active here.
Only part of this genome's gene assignments is listed here.

Thiamine biosynthesis, prokaryotes, AIR (+ DXP/glycine) => TMP/TPP (module M00895, partly present):
4. 1-Deoxy-D-xylulose 5-phosphate + Iminoglycine + Thiocarboxy-[sulfur-carrier protein] => 2-[(2R,5Z)-2-Carboxy-4-methylthiazol-5(2H)-ylidene]ethyl phosphate. 1-Deoxy-D-xylulose 5-phosphate + Iminoglycine + Thiocarboxy-[sulfur-carrier protein] <=> 2-[(2R,5Z)-2-Carboxy-4-methylthiazol-5(2H)-ylidene]ethyl phosphate + Sulfur-carrier protein + 2 H2O (R10247, EC 2.8.1.10). Catalysed by thiazole synthase: thiG (MAA44156_04187).
5. 2-[(2R,5Z)-2-Carboxy-4-methylthiazol-5(2H)-ylidene]ethyl phosphate => 2-(2-Carboxy-4-methylthiazol-5-yl)ethyl phosphate. Reaction R09977.
6. New starting compound: Aminoimidazole ribotide => 4-Amino-2-methyl-5-(phosphooxymethyl)pyrimidine. Aminoimidazole ribotide + S-Adenosyl-L-methionine <=> 4-Amino-2-methyl-5-(phosphooxymethyl)pyrimidine + 5'-Deoxyadenosine + L-Methionine + Formate + CO (R03472, EC 4.1.99.17). Catalysed by phosphomethylpyrimidine synthase: thiC (MAA44156_04174).
7. 4-Amino-2-methyl-5-(phosphooxymethyl)pyrimidine => 4-Amino-5-hydroxymethyl-2-methylpyrimidine diphosphate. ATP + 4-Amino-2-methyl-5-(phosphooxymethyl)pyrimidine <=> ADP + 4-Amino-5-hydroxymethyl-2-methylpyrimidine diphosphate (R04509, EC 2.7.4.7). Catalysed by hydroxymethylpyrimidine/phosphomethylpyrimidine kinase: thiD (MAA44156_04175).
8. 4-Amino-5-hydroxymethyl-2-methylpyrimidine diphosphate + 2-(2-Carboxy-4-methylthiazol-5-yl)ethyl phosphate => Thiamin monophosphate. 4-Amino-5-hydroxymethyl-2-methylpyrimidine diphosphate + 2-(2-Carboxy-4-methylthiazol-5-yl)ethyl phosphate <=> Thiamin monophosphate + Diphosphate + CO2 (R10712, EC 2.5.1.3). Catalysed by thiamine-phosphate pyrophosphorylase: thiE (MAA44156_04190).
9. Thiamin monophosphate => Thiamin diphosphate. ATP + Thiamin monophosphate <=> ADP + Thiamin diphosphate (R00617, EC 2.7.4.16). Catalysed by thiamine-monophosphate kinase: thiL (MAA44156_00872).

Riboflavin biosynthesis, plants and bacteria, GTP => riboflavin/FMN/FAD (module M00125, partly present):
1. GTP => 2,5-Diamino-6-(5-phospho-D-ribosylamino)pyrimidin-4(3H)-one. Reaction R00425 (ribBA), as in step 1 of module M00840.
2. 2,5-Diamino-6-(5-phospho-D-ribosylamino)pyrimidin-4(3H)-one => 5-Amino-6-(5'-phosphoribosylamino)uracil. 2,5-Diamino-6-(5-phospho-D-ribosylamino)pyrimidin-4(3H)-one + H2O <=> 5-Amino-6-(5'-phosphoribosylamino)uracil + Ammonia (R03459, EC 3.5.4.26). Catalysed by diaminohydroxyphosphoribosylaminopyrimidine deaminase / 5-amino-6-(5-phosphoribosylamino)uracil reductase: ribD_1 (MAA44156_01091).
3. 5-Amino-6-(5'-phosphoribosylamino)uracil => 5-Amino-6-(5'-phospho-D-ribitylamino)uracil. 5-Amino-6-(5'-phospho-D-ribitylamino)uracil + NADP+ <=> 5-Amino-6-(5'-phosphoribosylamino)uracil + NADPH + H+ (R03458, EC 1.1.1.193). Catalysed by diaminohydroxyphosphoribosylaminopyrimidine deaminase / 5-amino-6-(5-phosphoribosylamino)uracil reductase: ribD_1.
4. 5-Amino-6-(5'-phospho-D-ribitylamino)uracil => 5-Amino-6-(1-D-ribitylamino)uracil. Reaction R07280.
5. New starting compound: D-Ribulose 5-phosphate => L-3,4-Dihydroxybutan-2-one 4-phosphate. D-Ribulose 5-phosphate <=> L-3,4-Dihydroxybutan-2-one 4-phosphate + Formate (R07281, EC 4.1.99.12). Catalysed by 3,4-dihydroxy 2-butanone 4-phosphate synthase / GTP cyclohydrolase II: ribBA.
6. 5-Amino-6-(1-D-ribitylamino)uracil + L-3,4-Dihydroxybutan-2-one 4-phosphate => 6,7-Dimethyl-8-(D-ribityl)lumazine. 5-Amino-6-(1-D-ribitylamino)uracil + L-3,4-Dihydroxybutan-2-one 4-phosphate <=> 6,7-Dimethyl-8-(D-ribityl)lumazine + 2 H2O + Orthophosphate (R04457, EC 2.5.1.78). Catalysed by 6,7-dimethyl-8-ribityllumazine synthase: ribH (MAA44156_01096).
7. 6,7-Dimethyl-8-(D-ribityl)lumazine => Riboflavin. 2 6,7-Dimethyl-8-(D-ribityl)lumazine <=> Riboflavin + 5-Amino-6-(1-D-ribitylamino)uracil (R00066, EC 2.5.1.9). Catalysed by riboflavin synthase: ribE (MAA44156_01094).
8. Riboflavin => FMN. Reaction R00549.
9. FMN => FAD. Reaction R00161.

Menaquinone biosynthesis, chorismate (+ polyprenyl-PP) => menaquinol (module M00116, partly present):
1. Chorismate <=> Isochorismate. Reaction R01717.
2. Isochorismate => 2-Succinyl-5-enolpyruvyl-6-hydroxy-3-cyclohexene-1-carboxylate. Isochorismate + 2-Oxoglutarate <=> 2-Succinyl-5-enolpyruvyl-6-hydroxy-3-cyclohexene-1-carboxylate + CO2 (R08165, EC 2.2.1.9). Catalysed by 2-succinyl-5-enolpyruvyl-6-hydroxy-3-cyclohexene-1-carboxylate synthase: menD (MAA44156_04030).
3. 2-Succinyl-5-enolpyruvyl-6-hydroxy-3-cyclohexene-1-carboxylate => (1R,6R)-6-Hydroxy-2-succinylcyclohexa-2,4-diene-1-carboxylate. Reaction R08166.
4. (1R,6R)-6-Hydroxy-2-succinylcyclohexa-2,4-diene-1-carboxylate => 2-Succinylbenzoate. 2-Succinylbenzoate + H2O <=> (1R,6R)-6-Hydroxy-2-succinylcyclohexa-2,4-diene-1-carboxylate (R04031, EC 4.2.1.113). Catalysed by o-succinylbenzoate synthase: ykfB (MAA44156_04032).
5. 2-Succinylbenzoate => 2-Succinylbenzoyl-CoA. ATP + 2-Succinylbenzoate + CoA <=> AMP + Diphosphate + 2-Succinylbenzoyl-CoA (R04030, EC 6.2.1.26). Catalysed by o-succinylbenzoate---CoA ligase: menE (MAA44156_04044).
6. 2-Succinylbenzoyl-CoA => 1,4-Dihydroxy-2-naphthoyl-CoA. 2-Succinylbenzoyl-CoA <=> 1,4-Dihydroxy-2-naphthoyl-CoA + H2O (R07263, EC 4.1.3.36). Catalysed by naphthoate synthase: menB (MAA44156_04038).
7. 1,4-Dihydroxy-2-naphthoyl-CoA => 1,4-Dihydroxy-2-naphthoate. Reaction R07262.
8. 1,4-Dihydroxy-2-naphthoate + all-trans-Polyprenyl diphosphate => Demethylmenaquinol. all-trans-Polyprenyl diphosphate + 1,4-Dihydroxy-2-naphthoate <=> Demethylmenaquinol + Diphosphate + CO2 (R10757, EC 2.5.1.74). Catalysed by 1,4-dihydroxy-2-naphthoate polyprenyltransferase: menA (MAA44156_04052).
9. Demethylmenaquinol => Menaquinol. Demethylmenaquinol + S-Adenosyl-L-methionine <=> Menaquinol + S-Adenosyl-L-homocysteine (R09736, EC 2.1.1.163). Catalysed by demethylmenaquinone methyltransferase / 2-methoxy-6-polyprenyl-1,4-benzoquinol methylase: ubiE_6 (MAA44156_04026).

C1-unit interconversion, prokaryotes (module M00140, partly present):
1. Tetrahydrofolate => 5,10-Methylenetetrahydrofolate. 5,10-Methylenetetrahydrofolate + Glycine + H2O <=> Tetrahydrofolate + L-Serine (R00945, EC 2.1.2.1). Catalysed by glycine hydroxymethyltransferase: glyA1 (MAA44156_03048).
2. 5,10-Methylenetetrahydrofolate <=> 5,10-Methenyltetrahydrofolate. 5,10-Methylenetetrahydrofolate + NADP+ <=> 5,10-Methenyltetrahydrofolate + NADPH (R01220, EC 1.5.1.5). Catalysed by methylenetetrahydrofolate dehydrogenase (NADP+) / methenyltetrahydrofolate cyclohydrolase: folD (MAA44156_03768).
3. 5,10-Methenyltetrahydrofolate <=> 10-Formyltetrahydrofolate. 5,10-Methenyltetrahydrofolate + H2O <=> 10-Formyltetrahydrofolate + H+ (R01655, EC 3.5.4.9). Catalysed by methylenetetrahydrofolate dehydrogenase (NADP+) / methenyltetrahydrofolate cyclohydrolase: folD.
4. 10-Formyltetrahydrofolate => Tetrahydrofolate. Reaction R00943.

Molybdenum cofactor biosynthesis, GTP => molybdenum cofactor (module M00880, partly present):
1. GTP => (8S)-3',8-Cyclo-7,8-dihydroguanosine 5'-triphosphate. GTP + S-Adenosyl-L-methionine + Reduced acceptor <=> (8S)-3',8-Cyclo-7,8-dihydroguanosine 5'-triphosphate + 5'-Deoxyadenosine + L-Methionine + Acceptor (R09394, EC 4.1.99.22). Catalysed by GTP 3',8-cyclase: moaA (MAA44156_03274).
2. (8S)-3',8-Cyclo-7,8-dihydroguanosine 5'-triphosphate => Precursor Z. (8S)-3',8-Cyclo-7,8-dihydroguanosine 5'-triphosphate + H2O <=> Precursor Z + Diphosphate (R11372, EC 4.6.1.17). Catalysed by cyclic pyranopterin monophosphate synthase: moaC2 (MAA44156_03279).
3. Precursor Z => Molybdopterin. Precursor Z + 2 Thiocarboxy-[sulfur-carrier protein] <=> Molybdopterin + 2 Sulfur-carrier protein (R09395, EC 2.8.1.12). Catalysed by molybdopterin synthase catalytic subunit: moaE1 (MAA44156_03277).
4. Molybdopterin => Adenylated molybdopterin. Reaction R09726.
5. Adenylated molybdopterin => Molybdoenzyme molybdenum cofactor. Reaction R09735.

Further reactions:
Cobalt-sirohydrochlorin => Cobalt-factor III. Cobalt-sirohydrochlorin + S-Adenosyl-L-methionine <=> Cobalt-factor III + S-Adenosyl-L-homocysteine (R05808, EC 2.1.1.151). Catalysed by precorrin-2 C20-methyltransferase / precorrin-3B C17-methyltransferase: cobI.
Cobalt-precorrin 4 => Cobalt-precorrin 5A. Cobalt-precorrin 4 + S-Adenosyl-L-methionine <=> Cobalt-precorrin 5A + S-Adenosyl-L-homocysteine (R05810, EC 2.1.1.271). Catalysed by precorrin-4/cobalt-precorrin-4 C11-methyltransferase: cobM.
Cobalt-precorrin 6 => Cobalt-dihydro-precorrin 6. Cobalt-precorrin 6 + NADH + H+ <=> Cobalt-dihydro-precorrin 6 + NAD+ (R05812, EC 1.3.1.106). Catalysed by precorrin-6A/cobalt-precorrin-6A reductase: cobK.
Cobalt-dihydro-precorrin 6 => Cobalt-precorrin 7. Cobalt-dihydro-precorrin 6 + S-Adenosyl-L-methionine <=> Cobalt-precorrin 7 + S-Adenosyl-L-homocysteine + CO2 (R07774, EC 2.1.1.196). Catalysed by precorrin-6B C5,15-methyltransferase / cobalt-precorrin-6B C5,C15-methyltransferase: cobL.
Cobalt-precorrin 7 => Cobalt-precorrin 8. Cobalt-precorrin 7 + S-Adenosyl-L-methionine <=> Cobalt-precorrin 8 + S-Adenosyl-L-homocysteine (R07775, EC 2.1.1.289). Catalysed by precorrin-6B C5,15-methyltransferase / cobalt-precorrin-6B C5,C15-methyltransferase: cobL.
Cobalt-precorrin 8 <=> Cobyrinate (R05814, EC 5.4.99.60). Catalysed by precorrin-8X/cobalt-precorrin-8 methylmutase: cobH.
Cobyrinate => Cob(II)yrinate a,c diamide. Cobyrinate + 2 L-Glutamine + 2 ATP + 2 H2O <=> Cob(II)yrinate a,c diamide + 2 L-Glutamate + 2 ADP + 2 Orthophosphate (R05815, EC 6.3.5.11). Catalysed by cobyrinic acid a,c-diamide synthase: cobB_2.
3-Ketoglutaryl-[acp] methyl ester => 3-Hydroxyglutaryl-[acp] methyl ester. 3-Ketoglutaryl-[acp] methyl ester + NADPH + H+ <=> 3-Hydroxyglutaryl-[acp] methyl ester + NADP+ (R10116, EC 1.1.1.100). Catalysed by 3-oxoacyl-[acyl-carrier protein] reductase: fabG_6 (MAA44156_01417), butA_2 (MAA44156_02457), fabG_12 (MAA44156_02458), kduD_3 (MAA44156_02482), butA_3 (MAA44156_02484), fabG_13 (MAA44156_02500), fabG_15 (MAA44156_02723), fabG_16 (MAA44156_02743), fabG_22 (MAA44156_03377), fabG_23 (MAA44156_03620), fabG_25 (MAA44156_04354), fabG_28 (MAA44156_04608).
3-Ketopimeloyl-[acp] methyl ester => 3-Hydroxypimeloyl-[acp] methyl ester. 3-Ketopimeloyl-[acp] methyl ester + NADPH + H+ <=> 3-Hydroxypimeloyl-[acp] methyl ester + NADP+ (R10120, EC 1.1.1.100). Catalysed by 3-oxoacyl-[acyl-carrier protein] reductase: fabG_6, butA_2, fabG_12, kduD_3, butA_3, fabG_13, fabG_15, fabG_16, fabG_22, fabG_23, fabG_25, fabG_28.
4-Hydroxy-3-polyprenylbenzoate => 2-Polyprenylphenol. 2-Polyprenylphenol + CO2 <=> 4-Hydroxy-3-polyprenylbenzoate (R04985, EC 4.1.1.98). Catalysed by flavin prenyltransferase: pad1 (MAA44156_01620).
2-Methoxy-6-all-trans-polyprenyl-1,4-benzoquinol => 5-Methoxy-2-methyl-3-(all-trans-polyprenyl)benzene-1,4-diol. S-Adenosyl-L-methionine + 2-Methoxy-6-all-trans-polyprenyl-1,4-benzoquinol <=> S-Adenosyl-L-homocysteine + 5-Methoxy-2-methyl-3-(all-trans-polyprenyl)benzene-1,4-diol (R09737, EC 2.1.1.201). Catalysed by demethylmenaquinone methyltransferase / 2-methoxy-6-polyprenyl-1,4-benzoquinol methylase: ubiE_6.
D-Fructose 6-phosphate => D-Mannose 6-phosphate. D-Mannose 6-phosphate <=> D-Fructose 6-phosphate (R00772, EC 5.3.1.8). Catalysed by mannose-6-phosphate isomerase: manA (MAA44156_03664).
D-Mannose 1-phosphate => GDP-mannose. GTP + D-Mannose 1-phosphate <=> Diphosphate + GDP-mannose (R00885, EC 2.7.7.13). Catalysed by mannose-1-phosphate guanylyltransferase: glgC_2 (MAA44156_03674).
D-Glucose 1-phosphate => UDP-glucose. UTP + D-Glucose 1-phosphate <=> Diphosphate + UDP-glucose (R00289, EC 2.7.7.9). Catalysed by UTP--glucose-1-phosphate uridylyltransferase: gtaB (MAA44156_03172).
UDP-glucose => UDP-glucuronate. UDP-glucose + H2O + 2 NAD+ <=> UDP-glucuronate + 2 NADH + 2 H+ (R00286, EC 1.1.1.22). Catalysed by UDPglucose 6-dehydrogenase: tuaD (MAA44156_01195), ywqF_1 (MAA44156_03534), ywqF_2 (MAA44156_04263).
2-Oxo-3-hydroxy-4-phosphobutanoate <=> O-Phospho-4-hydroxy-L-threonine. O-Phospho-4-hydroxy-L-threonine + 2-Oxoglutarate <=> 2-Oxo-3-hydroxy-4-phosphobutanoate + L-Glutamate (R05085, EC 2.6.1.52). Catalysed by phosphoserine aminotransferase: serC (MAA44156_03259).
Pyridoxine phosphate => Pyridoxal phosphate. Pyridoxine phosphate + Oxygen <=> Hydrogen peroxide + Pyridoxal phosphate (R00278, EC 1.4.3.5). Catalysed by pyridoxamine 5'-phosphate oxidase: pdxH (MAA44156_03254).
L-Glutamine => Carbamoyl phosphate. 2 ATP + L-Glutamine + HCO3- + H2O <=> 2 ADP + Orthophosphate + L-Glutamate + Carbamoyl phosphate (R00575, EC 6.3.5.5). Catalysed by carbamoyl-phosphate synthase large subunit: carB (MAA44156_01074); carbamoyl-phosphate synthase small subunit: carA (MAA44156_01073).
Carbamoyl phosphate => N-Carbamoyl-L-aspartate. Carbamoyl phosphate + L-Aspartate <=> Orthophosphate + N-Carbamoyl-L-aspartate (R01397, EC 2.1.3.2). Catalysed by aspartate carbamoyltransferase catalytic subunit: pyrB (MAA44156_01070).
N-Carbamoyl-L-aspartate => (S)-Dihydroorotate. (S)-Dihydroorotate + H2O <=> N-Carbamoyl-L-aspartate (R01993, EC 3.5.2.3). Catalysed by dihydroorotase: pyrC (MAA44156_01071).
(S)-Dihydroorotate => Orotate. (S)-Dihydroorotate + Quinone <=> Orotate + Hydroquinone (R01868, EC 1.3.5.2). Catalysed by dihydroorotate dehydrogenase: pyrD (MAA44156_02104).
Orotate + 5-Phospho-alpha-D-ribose 1-diphosphate => Orotidine 5'-phosphate. Orotidine 5'-phosphate + Diphosphate <=> Orotate + 5-Phospho-alpha-D-ribose 1-diphosphate (R01870, EC 2.4.2.10). Catalysed by orotate phosphoribosyltransferase: pyrE (MAA44156_04232).
(2S)-2-Phospholactate => (2S)-Lactyl-2-diphospho-5'-guanosine. (2S)-2-Phospholactate + GTP <=> (2S)-Lactyl-2-diphospho-5'-guanosine + Diphosphate (R09397, EC 2.7.7.68). Catalysed by 2-phospho-L-lactate/phosphoenolpyruvate guanylyltransferase: cofC (MAA44156_00868).
3-Aminopropanal => beta-Alanine. 3-Aminopropanal + NAD+ + H2O <=> beta-Alanine + NADH + H+ (R00904, EC 1.2.1.3). Catalysed by aldehyde dehydrogenase (NAD+): ald_1 (MAA44156_00616), aldA (MAA44156_02471), ald_3 (MAA44156_02925), ald_4 (MAA44156_03328), geoB_3 (MAA44156_04384), calB (MAA44156_04496).
8-Amino-7-(carboxyamino)nonanoate => Dethiobiotin. 8-Amino-7-(carboxyamino)nonanoate + ATP <=> Dethiobiotin + ADP + Orthophosphate (R12934, EC 6.3.3.3). Catalysed by dethiobiotin synthetase: bioD.
L-Glutamate => gamma-L-Glutamyl-L-cysteine. ATP + L-Glutamate + L-Cysteine <=> ADP + Orthophosphate + gamma-L-Glutamyl-L-cysteine (R00894, EC 6.3.2.2). Catalysed by glutamate---cysteine ligase: gshA (MAA44156_00119).
D-Ribose 5-phosphate + D-Glyceraldehyde 3-phosphate + L-Glutamine => Pyridoxal phosphate. D-Ribose 5-phosphate + D-Glyceraldehyde 3-phosphate + L-Glutamine <=> Pyridoxal phosphate + L-Glutamate + 3 H2O + Orthophosphate (R10089, EC 4.3.3.6). Catalysed by pyridoxal 5'-phosphate synthase pdxS subunit: pdxS (MAA44156_00975); pyridoxal 5'-phosphate synthase pdxT subunit: pdxT (MAA44156_00977).
Chorismate => 4-Amino-4-deoxychorismate. Chorismate + L-Glutamine <=> 4-Amino-4-deoxychorismate + L-Glutamate (R01716, EC 2.6.1.85). Catalysed by para-aminobenzoate synthetase component II: trpG (MAA44156_00015); para-aminobenzoate synthetase component I: pabB (MAA44156_03147).
Heme => Heme O. Heme + H2O + trans,trans-Farnesyl diphosphate <=> Heme O + Diphosphate (R07411, EC 2.5.1.141). Catalysed by heme o synthase: ctaB (MAA44156_01132).
Heme O => Heme A. Heme O + H2O + 2 Acceptor <=> Heme A + 2 Reduced acceptor (R07412, EC 1.17.99.9). Catalysed by heme a synthase: ctaA (MAA44156_01135).
GTP => 7,8-Dihydroneopterin 3'-triphosphate. GTP + H2O <=> 7,8-Dihydroneopterin 3'-triphosphate + Formate (R00424, EC 3.5.4.16). Catalysed by GTP cyclohydrolase IA: folE (MAA44156_00462).
4-Methyl-5-(2-phosphooxyethyl)thiazole + 4-Amino-5-hydroxymethyl-2-methylpyrimidine diphosphate => Thiamin monophosphate. 4-Amino-5-hydroxymethyl-2-methylpyrimidine diphosphate + 4-Methyl-5-(2-phosphooxyethyl)thiazole <=> Diphosphate + Thiamin monophosphate (R03223, EC 2.5.1.3). Catalysed by thiamine-phosphate pyrophosphorylase: thiE.
NAD+ => NADP+. ATP + NAD+ <=> ADP + NADP+ (R00104, EC 2.7.1.23). Catalysed by NAD+ kinase: ppnK (MAA44156_01371).
Dihydrofolate <=> Folate. Dihydrofolate + NAD+ <=> Folate + NADH + H+ (R02235, EC 1.5.1.3). Catalysed by dihydrofolate reductase: folA.
Folate => Tetrahydrofolate. Tetrahydrofolate + 2 NAD+ <=> Folate + 2 NADH + 2 H+ (R00937, EC 1.5.1.3). Catalysed by dihydrofolate reductase: folA.
Tetrahydrofolate <=> THF-L-glutamate. ATP + Tetrahydrofolate + L-Glutamate <=> ADP + Orthophosphate + THF-L-glutamate (R00942, EC 6.3.2.17). Catalysed by dihydrofolate synthase / folylpolyglutamate synthase: fgs.
Folate => Tetrahydrofolate. Tetrahydrofolate + 2 NADP+ <=> Folate + 2 NADPH + 2 H+ (R00940, EC 1.5.1.3). Catalysed by dihydrofolate reductase: folA.
Dihydrofolate <=> Folate. Dihydrofolate + NADP+ <=> Folate + NADPH + H+ (R02236, EC 1.5.1.3). Catalysed by dihydrofolate reductase: folA.
4-Amino-5-hydroxymethyl-2-methylpyrimidine => 4-Amino-2-methyl-5-(phosphooxymethyl)pyrimidine. ATP + 4-Amino-5-hydroxymethyl-2-methylpyrimidine <=> ADP + 4-Amino-2-methyl-5-(phosphooxymethyl)pyrimidine (R03471, EC 2.7.1.49). Catalysed by hydroxymethylpyrimidine/phosphomethylpyrimidine kinase: thiD.
Enzyme N6-(dihydrolipoyl)lysine <=> Enzyme N6-(lipoyl)lysine. Enzyme N6-(dihydrolipoyl)lysine + NAD+ <=> Enzyme N6-(lipoyl)lysine + NADH + H+ (R07618, EC 1.8.1.4). Catalysed by dihydrolipoyl dehydrogenase: lpdC (MAA44156_04129).
L-Methionine => S-Adenosyl-L-methionine. Orthophosphate + Diphosphate + S-Adenosyl-L-methionine <=> ATP + L-Methionine + H2O (R00177, EC 2.5.1.6). Catalysed by S-adenosylmethionine synthetase: metK (MAA44156_01081).
Nicotinate => Nicotinate D-ribonucleotide. Nicotinate D-ribonucleotide + Diphosphate + ADP + Orthophosphate <=> Nicotinate + 5-Phospho-alpha-D-ribose 1-diphosphate + ATP + H2O + H+ (R01724, EC 6.3.4.21). Catalysed by nicotinate phosphoribosyltransferase: pncB2 (MAA44156_02766).
Cob(I)alamin => Cobamide coenzyme. ATP + Cob(I)alamin <=> Triphosphate + Cobamide coenzyme (R01492, EC 2.5.1.17). Catalysed by cob(I)alamin adenosyltransferase: btuR.
L-Cysteine => [Enzyme]-S-sulfanylcysteine. [Enzyme]-cysteine + L-Cysteine <=> [Enzyme]-S-sulfanylcysteine + L-Alanine (R07460, EC 2.8.1.7). Catalysed by cysteine desulfurase: iscS (MAA44156_00829).
7,8-Dihydrobiopterin => Tetrahydrobiopterin. Tetrahydrobiopterin + NADP+ <=> 7,8-Dihydrobiopterin + NADPH + H+ (R11765, EC 1.5.1.3). Catalysed by dihydrofolate reductase: folA.
THF-polyglutamate <=> THF-polyglutamate. ATP + THF-polyglutamate(n) + L-Glutamate <=> ADP + Orthophosphate + THF-polyglutamate(n+1) (R04241, EC 6.3.2.17). Catalysed by dihydrofolate synthase / folylpolyglutamate synthase: fgs.

Modules complete in this genome:
Adenine ribonucleotide biosynthesis, IMP => ADP,ATP (M00049)
Pyrimidine ribonucleotide biosynthesis, UMP => UDP/UTP,CDP/CTP (M00052)
NAD biosynthesis, aspartate => quinolinate => NAD (M00115)
Pantothenate biosynthesis, valine/L-aspartate => pantothenate (M00119)
Coenzyme A biosynthesis, pantothenate => CoA (M00120)
Biotin biosynthesis, pimeloyl-ACP/CoA => biotin (M00123)
Siroheme biosynthesis, glutamyl-tRNA => siroheme (M00846)
Lipoic acid biosynthesis, plants and bacteria, octanoyl-ACP => dihydrolipoyl-E2/H (M00881)
Pyridoxal phosphate biosynthesis, R5P + glyceraldehyde-3P + glutamine => pyridoxal-P (M00916)
